One subsystem of AGORA2 Mycobacterium avium subsp paratuberculosis S5, a genome-scale metabolic model of Mycobacterium avium subsp paratuberculosis S5, version 2.01: 133 reactions and 107 genes.
Reactions are grouped by the subsystem they have in other AGORA2 strains.

- ATP + Water → ADP + proton + hydrogenphosphate in the cytoplasm. Demand for ATP, Cytosolic, no gene assigned. MetaNetX MNXR892.
- → DNA replication in the cytoplasm. DNA replication, encoded by (WP_042632828.1 or WP_003877021.1 or D522_RS16500 or WP_010948830.1 or D522_RS19615 or WP_003876241.1 or D522_RS01905) and D522_RS15825 and D522_RS00065 and unknown gene and D522_RS16170 and D522_RS07085 and (WP_003877079.1 or D522_RS02340) and unknown genes and D522_RS18430 and D522_RS08535 and D522_RS00070 and unknown gene and (D522_RS12420 or WP_003878316.1) and D522_RS01805 and unknown gene and D522_RS12935 and (D522_RS00390 or WP_003874731.1 or D522_RS05520 or WP_003876775.1) and (D522_RS00090 or WP_003874375.1) and D522_RS08530 and unknown gene and D522_RS02350.
- → Protein biosynthesis in the cytoplasm. Protein biosynthesis, encoded by D522_RS21900 and unknown gene and D522_RS21870 and D522_RS21915 and unknown genes and D522_RS15640 and D522_RS21905 and D522_RS13140 and D522_RS21800 and D522_RS15760 and D522_RS21790 and (D522_RS02410 or WP_003877090.1) and D522_RS04135 and D522_RS06690 and D522_RS08220 and D522_RS21795 and D522_RS02520 and D522_RS08455 and D522_RS22140 and D522_RS05960 and D522_RS00290 and D522_RS21895 and D522_RS19735 and D522_RS22220 and D522_RS21695 and D522_RS06250 and D522_RS06825 and D522_RS21910 and D522_RS21620 and D522_RS16125 and D522_RS21690 and (D522_RS07100 or WP_003877627.1) and D522_RS15735 and unknown gene and D522_RS15940 and D522_RS06750 and D522_RS21880 and D522_RS07660 and D522_RS21550 and D522_RS16130 and D522_RS00385 and D522_RS12930 and D522_RS00395 and D522_RS14335 and D522_RS16045 and D522_RS22215 and D522_RS22150 and unknown gene and D522_RS21825 and unknown gene and D522_RS22145 and unknown gene and D522_RS21785 and unknown gene and D522_RS21815 and D522_RS13135 and D522_RS21875 and D522_RS22160 and D522_RS08250 and D522_RS15305 and (D522_RS21885 or D522_RS19730) and D522_RS21830 and D522_RS21890 and (D522_RS19745 or D522_RS04165) and D522_RS21820 and D522_RS21810 and unknown gene and D522_RS16110 and D522_RS08225 and D522_RS21805 and unknown gene and D522_RS21835 and D522_RS00400 and unknown gene and D522_RS13165.
- → RNA transcription in the cytoplasm. RNA transcription, encoded by D522_RS15745 and D522_RS21645 and unknown gene and D522_RS21640 and unknown gene and D522_RS12255 and D522_RS15400 and unknown gene and (D522_RS00060 or WP_042632820.1) and D522_RS22155 and D522_RS14925 and D522_RS15855 and unknown gene.
Boundary reactions, cytoplasm, leaves the system: 4-Hydroxy-benzyl alcohol; 5-deoxyribose; 5-Methylthio-D-ribose; S-Adenosyl-4-methylthio-2-oxobutanoate; Biotin; 5-Deoxyadenosine; Menaquinol 7; Menaquinol 8; teichuronic acid (GlcA + GalNac, 45 repeating unit); [ThiS protein].
Boundary reactions, extracellular, both ways: 5-Aminosalicylic Acid (Mesalamine); 7-Aminoclonazepam; chenodeoxycholate; L-cysteate(1-); Acetate; N-Acetyl-5-Aminosalicylic Acid; Acetaldehyde; N-Acetylisoniazid; Adenine; Adenosylcobalamin; L-alanyl-L-aspartate; L-alanyl-L-glutamine; L-alanyl-L-glutamate; L-alanylglycine; L-alanyl-L-histidine; L-alanyl-L-leucine; L-alanyl-L-threonine; 7-Amino Nitrozepam; L-arabinose; arsenite; arsenate; butanesulfonate; benzoate; Benzamide; calcium(2+); Cob(I)alamin; Cob(II)alamin; Cadmium; L-cysteinylglycine; Chloramphenicol; Cholate; Citrate; Chloride; Carbon dioxide; Co2+; Cu2+; L-cysteine; Clonazepam; deoxycholic acid; Gemcitabine; 2,2-Difluorodeoxyuridine; glycochenodeoxycholate; ethanesulfonate; Ethanol; Fe3+; Formate; glycolaldehyde; glycocholate; D-glucose; L-glutamine; Glycine; Glycyl-L-asparagine; Glycyl-L-aspartate; glycine betaine; Glycerol; Glycerol 3-phosphate; Gly-Cys; Glycyl-L-glutamine; Glycyl-L-glutamate; Glycylleucine; Glycyl-L-methionine; Glycylphenylalanine; Glycylproline; Glycyl-L-tyrosine; proton; Water; Hydrogen sulfide; hexanesulfonate; Hg2+; Isethionic acid; Isoniazid; potassium; Maltose; Maltohexaose; maltotriose; L-methionine; L-methionyl-L-alanine; magnesium; Mn2+; 3-(n-Morpholino)Propanesulfonic Acid; Menaquinone 7; Menaquinone 8; methanesulfonate; Nitrous oxide; Sodium; Nitrosochloramphenicol; Ammonium; nickel; Nitric oxide; Nitrite; Nitrate; Nitrazepam, Benzalin, Neozepam; O2; oxalate(2-); Lead; L-phenylalanine; Protoheme; hydrogenphosphate; Pimelate; Diphosphate; L-proline; Pyruvate; L-serine; sulfate; Spermidine; Succinate; sulfoacetate; Taurine; taurocholate; taurochenodeoxycholate; Taurodeoxycholic acid; L-tryptophan; thiosulfate(2-); L-tyrosine; Zinc.
Boundary reactions, cytoplasm, both ways: Produced biomass; Peptidoglycan polymer (n-1 subunits); Sulfur; Thiocarboxy-[ThiS protein].

Genes: WP_042632828.1, WP_003877021.1, D522_RS16500, WP_010948830.1, D522_RS19615, WP_003876241.1, D522_RS01905, D522_RS15825, D522_RS00065, D522_RS16170, D522_RS07085, WP_003877079.1, D522_RS02340, D522_RS18430, D522_RS08535, D522_RS00070, D522_RS12420, WP_003878316.1, D522_RS01805, D522_RS12935, D522_RS00390, WP_003874731.1, D522_RS05520, WP_003876775.1, D522_RS00090, WP_003874375.1, D522_RS08530, D522_RS02350, D522_RS21900, D522_RS21870, D522_RS21915, D522_RS15640, D522_RS21905, D522_RS13140, D522_RS21800, D522_RS15760, D522_RS21790, D522_RS02410, WP_003877090.1, D522_RS04135, D522_RS06690, D522_RS08220, D522_RS21795, D522_RS02520, D522_RS08455, D522_RS22140, D522_RS05960, D522_RS00290, D522_RS21895, D522_RS19735, D522_RS22220, D522_RS21695, D522_RS06250, D522_RS06825, D522_RS21910, D522_RS21620, D522_RS16125, D522_RS21690, D522_RS07100, WP_003877627.1, D522_RS15735, D522_RS15940, D522_RS06750, D522_RS21880, D522_RS07660, D522_RS21550, D522_RS16130, D522_RS00385, D522_RS12930, D522_RS00395, D522_RS14335, D522_RS16045, D522_RS22215, D522_RS22150, D522_RS21825, D522_RS22145, D522_RS21785, D522_RS21815, D522_RS13135, D522_RS21875, D522_RS22160, D522_RS08250, D522_RS15305, D522_RS21885, D522_RS19730, D522_RS21830, D522_RS21890, D522_RS19745, D522_RS04165, D522_RS21820, D522_RS21810, D522_RS16110, D522_RS08225, D522_RS21805, D522_RS21835, D522_RS00400, D522_RS13165, D522_RS15745, D522_RS21645, D522_RS21640, D522_RS12255, D522_RS15400, D522_RS00060, WP_042632820.1, D522_RS22155, D522_RS14925, D522_RS15855

Subsystem: Exchange/demand reaction